Gut microbiome atlas model msp_0075: Taurine and hypotaurine metabolism
Organism: Lachnospiraceae bacterium GAM79 / [Clostridium] sp. CAG:91 & sp. 2789STDY5834873 (metagenomic species pangenome msp_0075)
3 reactions.
The model file names no subsystems; reactions are grouped by the subsystem or pathway that their identifiers have in BiGG, VMH, KEGG or MetaCyc, so a group may be only a fragment of its pathway.

1. Acetyl-CoA:orthophosphate acetyltransferase, EC 2.3.1.8
   Phosphate + Acetyl-CoA + H+ <=> CoA + Acetylphosphate  (cytosol)

2. ATP:acetate phosphotransferase, EC 2.7.2.1, 2.7.2.15
   ADP + Acetylphosphate => ATP + Acetate + H+  (cytosol)

3. rxn01758
   H2O + NAD + 3-Sulfinoalanine => NADH + H+ + L-Cysteate  (cytosol)